Aminobenzoate degradation in Bacteroides gallinarum (metagenomic species pangenome msp_0520c)
Subsystem of Gut microbiome atlas model msp_0520c, a genome-scale metabolic model of Bacteroides gallinarum (metagenomic species pangenome msp_0520c). It holds 3 reactions.
The model file names no subsystems; reactions are grouped by the subsystem or pathway that their identifiers have in BiGG, VMH, KEGG or MetaCyc, so a group may be only a fragment of its pathway.

1. 4-Nitrophenyl phosphate phosphohydrolase, EC 3.1.3.1, 3.1.3.2, 3.1.3.41
   H2O + 4-Nitrophenyl phosphate → Phosphate + H+ + PNP  (cytosol)

2. NADPH:p-benzoquinone oxidoreductase, EC 1.6.5.6, 1.6.5.2
   NADPH + H+ + Chinone → NADP + Quinol  (cytosol)

3. Nitrile aminohydrolase, EC 3.5.5.1
   2 H2O + Cyanobenzene ⇌ NH3 + Benzoate  (cytosol)